A KEGG organism pathway
Organism: Bacteroides fragilis 638R (Prokaryotes > Bacteria > Bacteroidota > Bacteroides)
Projected from a reference pathway through KEGG orthologs, so not all of it need apply to this organism.

[Reactions]
* beta-Alanine => Pantothenate. ATP + (R)-Pantoate + beta-Alanine <=> AMP + Diphosphate + Pantothenate (R02473, EC 6.3.2.1). Catalysed by pantoate--beta-alanine ligase: panC (BF638R_0985).
* L-Aspartate => beta-Alanine. L-Aspartate <=> beta-Alanine + CO2 (R00489, EC 4.1.1.11, 4.1.1.15). Catalysed by aspartate 1-decarboxylase: panD (BF638R_0986); glutamate decarboxylase: gadB (BF638R_0459).

Name of this pathway: beta-Alanine metabolism - Bacteroides fragilis 638R
KEGG pathway bfg00410
Class: Metabolism > Metabolism of other amino acids
